# Sulfur cycle - Corynebacterium jeddahense
KEGG pathway cjh01320
Organism: Corynebacterium jeddahense (Prokaryotes > Bacteria > Actinomycetota > Corynebacterium)
Projected from a reference pathway through KEGG orthologs, so not all of it need apply to this organism.
Only part of this genome's gene assignments is listed here.
Class: Pathway map

Sulfur is one of the six most common chemical elements CHNOPS that constitute living organisms. This map shows a biogeochemical cycle of sulfur compounds and how different microorganisms are responsible for chemical transformations under different environments including atmospheric, hydrospheric and lithospheric environments. Details of chemical reactions and responsible enzymes are shown in map00920 for Sulfur metabolism. Here chemical transformations are represented by KEGG modules, including sulfur reduction from elemental sulfur to hydrogen sulfide by sulfur-reducing bacteria and archaea, sulfide oxidation from hydrogen sulfide to elemental sulfur by sulfur-oxidizing phototrophs, sulfur oxidataion from thiosulfate to sulfate by sulfur-oxidizing chemotrophs, dissimilatory sulfate reduction by sulfate-reducing bacteria and archaea, and assimilatory sulfate reduction by both prokaryotes and eukaryotes excluding animals.

Assimilatory sulfate reduction, sulfate => H2S (module M00176, partly present):
1. Sulfate => Adenylyl sulfate. ATP + Sulfate <=> Diphosphate + Adenylyl sulfate (R00529, EC 2.7.7.4). Catalysed by sulfate adenylyltransferase subunit 1: cysNC (CJEDD_10860); sulfate adenylyltransferase subunit 2: cysD (CJEDD_10865).
2. Adenylyl sulfate => 3'-Phosphoadenylyl sulfate. Reaction R00509.
3. 3'-Phosphoadenylyl sulfate => Sulfite. Thioredoxin + 3'-Phosphoadenylyl sulfate <=> Thioredoxin disulfide + Sulfite + Adenosine 3',5'-bisphosphate (R02021, EC 1.8.4.8). Catalysed by phosphoadenosine phosphosulfate reductase: cysH (CJEDD_10870).
4. Sulfite => Hydrogen sulfide. Hydrogen sulfide + 6 Oxidized ferredoxin + 3 H2O <=> Sulfite + 6 Reduced ferredoxin + 6 H+ (R00859, EC 1.8.7.1). Catalysed by sulfite reductase (ferredoxin): sir (CJEDD_10880).

Further reactions:
- Hydrogen sulfide => L-Cysteine. O-Acetyl-L-serine + Hydrogen sulfide <=> L-Cysteine + Acetate (R00897, EC 2.5.1.47). Catalysed by cysteine synthase: cysK1 (CJEDD_09890).

Modules complete in this genome:
- Cysteine biosynthesis, serine => cysteine (M00021)
